AGORA2 Streptococcus pneumoniae GA07643: Fatty acid synthesis
Organism: Streptococcus pneumoniae GA07643
92 reactions and 3 genes.

1. 10-methyl-undecanoyl-ACPmalonyl-[acyl-carrier-protein] C-acyltransferase (decarboxylating), EC 2.3.1.41
   10-methyl-undecanoyl-ACP + H+ + Malonyl-[acyl-carrier protein] -> 12-methyl-3-oxo-tridecanoyl-ACP + acyl carrier protein + CO2  (cytosol)
   Genes: SPAR14_RS05060 and SPAR14_RS05085

2. 12-methyl-3-oxo-tridecanoyl-ACPNADP+ oxidoreductase, EC 1.1.1.100
   12-methyl-3-oxo-tridecanoyl-ACP + H+ + NADPH <-> 12-methyl-3-hydroxy-tridecanoyl-ACP + NADP+  (cytosol)
   Genes: SPAR14_RS05080

3. 12-methyl-tridecanoyl-ACPmalonyl-[acyl-carrier-protein] C-acyltransferase (decarboxylating), EC 2.3.1.41
   12-methyl-tridecanoyl-ACP + H+ + Malonyl-[acyl-carrier protein] -> 14-methyl-3-oxo-pentadecanoyl-ACP + acyl carrier protein + CO2  (cytosol)
   Genes: SPAR14_RS05085 and SPAR14_RS05060

4. 14-methyl-3-oxo-pentadecanoyl-ACPNADP+ oxidoreductase, EC 1.1.1.100
   14-methyl-3-oxo-pentadecanoyl-ACP + H+ + NADPH <-> 14-methyl-3-hydroxy-pentadecanoyl-ACP + NADP+  (cytosol)
   Genes: SPAR14_RS05080

5. 2-methylpropionyl-ACPmalonyl-[acyl-carrier-protein] C-acyltransferase (decarboxylating), EC 2.3.1.41
   2-methylpropionyl-ACP,isobutyryl-ACP + H+ + Malonyl-[acyl-carrier protein] -> 4-methyl-3-oxo-pentanoyl-ACP + acyl carrier protein + CO2  (cytosol)
   Genes: SPAR14_RS05060 and SPAR14_RS05085

6. 4-methyl-3-oxo-pentanoyl-ACPNADP+ oxidoreductase, EC 1.1.1.100
   4-methyl-3-oxo-pentanoyl-ACP + H+ + NADPH <-> 4-methyl-3-hydroxy-pentanoyl-ACP + NADP+  (cytosol)
   Genes: SPAR14_RS05080

7. 3-methylbutanoyl-ACPmalonyl-[acyl-carrier-protein] C-acyltransferase (decarboxylating), EC 2.3.1.41
   3-methylbutanoyl-ACP,isovaleryl-ACP + H+ + Malonyl-[acyl-carrier protein] -> 5-methyl-3-oxo-hexanoyl-ACP + acyl carrier protein + CO2  (cytosol)
   Genes: SPAR14_RS05060 and SPAR14_RS05085

8. 5-methyl-3-oxo-hexanoyl-ACPNADP+ oxidoreductase, EC 1.1.1.100
   5-methyl-3-oxo-hexanoyl-ACP + H+ + NADPH <-> 5-methyl-3-hydroxy-hexanoyl-ACP + NADP+  (cytosol)
   Genes: SPAR14_RS05080

9. 5-methyl-3-hydroxy-hexanoyl-ACP hydro-lyase, EC 4.2.1.59
   5-methyl-3-hydroxy-hexanoyl-ACP -> 5-methyl-trans-hex-2-enoyl-ACP + H2O  (cytosol)

10. 5mthex2eACP[c][e]:nad[c]P+ oxidoreductase (A-specific), EC 1.3.1.10
   5-methyl-trans-hex-2-enoyl-ACP + H+ + NADPH -> 5-methyl-hexanoyl-ACP + NADP+  (cytosol)

11. 5-methyl-hexanoyl-ACPmalonyl-[acyl-carrier-protein] C-acyltransferase (decarboxylating), EC 2.3.1.41
   5-methyl-hexanoyl-ACP + H+ + Malonyl-[acyl-carrier protein] -> 7-methyl-3-oxo-octanoyl-ACP + acyl carrier protein + CO2  (cytosol)
   Genes: SPAR14_RS05060 and SPAR14_RS05085

12. 7-methyl-3-oxo-octanoyl-ACPNADP+ oxidoreductase, EC 1.1.1.100
   7-methyl-3-oxo-octanoyl-ACP + H+ + NADPH <-> 7-methyl-3-hydroxy-octanoyl-ACP + NADP+  (cytosol)
   Genes: SPAR14_RS05080

13. 7-methyl-3-hydroxy-octanoyl-ACP hydro-lyase, EC 4.2.1.59
   7-methyl-3-hydroxy-octanoyl-ACP -> 7-methyl-trans-oct-2-enoyl-ACP + H2O  (cytosol)

14. 7mtoct2eACP[c][e]:nad[c]P+ oxidoreductase (A-specific), EC 1.3.1.10
   7-methyl-trans-oct-2-enoyl-ACP + H+ + NADPH -> 7-methyl-octanoyl-ACP + NADP+  (cytosol)

15. 7-methyl-octanoyl-ACPmalonyl-[acyl-carrier-protein] C-acyltransferase (decarboxylating), EC 2.3.1.41
   7-methyl-octanoyl-ACP + H+ + Malonyl-[acyl-carrier protein] -> 9-methyl-3-oxo-decanoyl-ACP + acyl carrier protein + CO2  (cytosol)
   Genes: SPAR14_RS05060 and SPAR14_RS05085

16. 9-methyl-3-oxo-decanoyl-ACPNADP+ oxidoreductase, EC 1.1.1.100
   9-methyl-3-oxo-decanoyl-ACP + H+ + NADPH <-> 9-methyl-3-hydroxy-decanoyl-ACP + NADP+  (cytosol)
   Genes: SPAR14_RS05080

17. 9-methyl-3-hydroxy-decanoyl-ACP hydro-lyase, EC 4.2.1.59
   9-methyl-3-hydroxy-decanoyl-ACP -> 9-methyl-trans-dec-2-enoyl-ACP + H2O  (cytosol)

18. 9-methyl-trans-dec-2-enoyl-ACPNAD+ oxidoreductase (A-specific), EC 1.3.1.9
   9-methyl-trans-dec-2-enoyl-ACP + H+ + NADH -> 9-methyl-decanoyl-ACP + NAD+  (cytosol)

19. 9-methyl-decanoyl-ACPmalonyl-[acyl-carrier-protein] C-acyltransferase (decarboxylating), EC 2.3.1.41
   9-methyl-decanoyl-ACP + H+ + Malonyl-[acyl-carrier protein] -> 11-methyl-3-oxo-dodecanoyl-ACP + acyl carrier protein + CO2  (cytosol)
   Genes: SPAR14_RS05060 and SPAR14_RS05085

20. 11-methyl-3-oxo-dodecanoyl-ACPNADP+ oxidoreductase, EC 1.1.1.100
   11-methyl-3-oxo-dodecanoyl-ACP + H+ + NADPH <-> 11-methyl-3-hydroxy-dodecanoyl-ACP + NADP+  (cytosol)
   Genes: SPAR14_RS05080

21. 11-methyl-3-hydroxy-dodecanoyl-ACP hydro-lyase, EC 4.2.1.59
   11-methyl-3-hydroxy-dodecanoyl-ACP -> 11-methyl-trans-dodec-2-enoyl-ACP + H2O  (cytosol)

22. 11-methyl-trans-dodec-2-enoyl-ACPNAD+ oxidoreductase (A-specific), EC 1.3.1.9
   11-methyl-trans-dodec-2-enoyl-ACP + H+ + NADH -> 11-methyl-dodecanoyl-ACP + NAD+  (cytosol)

23. 11-methyl-dodecanoyl-ACPmalonyl-[acyl-carrier-protein] C-acyltransferase (decarboxylating), EC 2.3.1.41
   11-methyl-dodecanoyl-ACP + H+ + Malonyl-[acyl-carrier protein] -> 13-methyl-3-oxo-tetra-decanoyl-ACP + acyl carrier protein + CO2  (cytosol)
   Genes: SPAR14_RS05085 and SPAR14_RS05060

24. 13-methyl-3-oxo-tetra-decanoyl-ACPNADP+ oxidoreductase, EC 1.1.1.100
   13-methyl-3-oxo-tetra-decanoyl-ACP + H+ + NADPH <-> 13-methyl-3-hydroxy-tetra-decanoyl-ACP + NADP+  (cytosol)
   Genes: SPAR14_RS05080

25. 13-methyl-3-hydroxy-tetra-decanoyl-ACP hydro-lyase, EC 4.2.1.59
   13-methyl-3-hydroxy-tetra-decanoyl-ACP -> 13-methyl-trans-tetra-dec-2-enoyl-ACP + H2O  (cytosol)

26. 13-methyl-trans-tetra-dec-2-enoyl-ACPNAD+ oxidoreductase (A-specific), EC 1.3.1.9
   13-methyl-trans-tetra-dec-2-enoyl-ACP + H+ + NADH -> 13-methyl-tetra-decanoyl-ACP + NAD+  (cytosol)

27. 13-methyl-tetra-decanoyl-ACPmalonyl-[acyl-carrier-protein] C-acyltransferase (decarboxylating), EC 2.3.1.41
   13-methyl-tetra-decanoyl-ACP + H+ + Malonyl-[acyl-carrier protein] -> 15-methyl-3-oxo-hexa-decanoyl-ACP + acyl carrier protein + CO2  (cytosol)
   Genes: SPAR14_RS05085 and SPAR14_RS05060

28. 15-methyl-3-oxo-hexa-decanoyl-ACPNADP+ oxidoreductase, EC 1.1.1.100
   15-methyl-3-oxo-hexa-decanoyl-ACP + H+ + NADPH <-> 15-methyl-3-hydroxy-hexa-decanoyl-ACP + NADP+  (cytosol)
   Genes: SPAR14_RS05080

29. 15-methyl-3-hydroxy-hexa-decanoyl-ACP hydro-lyase, EC 4.2.1.59
   15-methyl-3-hydroxy-hexa-decanoyl-ACP -> 15-methyl-trans-hexa-dec-2-enoyl-ACP + H2O  (cytosol)

30. 15mtpalm2eACP[c][e]:nad[c]P+ oxidoreductase (A-specific), EC 1.3.1.10
   15-methyl-trans-hexa-dec-2-enoyl-ACP + H+ + NADPH -> 15-methyl-hexa-decanoyl-ACP + NADP+  (cytosol)

31. 4-methyl-3-oxo-hexanoyl-ACPmalonyl-[acyl-carrier-protein] C-acyltransferase (decarboxylating), EC 2.3.1.41
   2-methylbutanoyl-ACP,2-methylbutyryl-ACP + H+ + Malonyl-[acyl-carrier protein] -> 4-methyl-3-oxo-hexanoyl-ACP + acyl carrier protein + CO2  (cytosol)
   Genes: SPAR14_RS05085 and SPAR14_RS05060

32. 4-methyl-3-oxo-hexanoyl-ACPNADP+ oxidoreductase, EC 1.1.1.100
   4-methyl-3-oxo-hexanoyl-ACP + H+ + NADPH <-> 4-methyl-3-hydroxy-hexanoyl-ACP + NADP+  (cytosol)
   Genes: SPAR14_RS05080

33. 4-methyl-3-hydroxy-hexanoyl-ACP hydro-lyase, EC 4.2.1.59
   4-methyl-3-hydroxy-hexanoyl-ACP -> 4-methyl-trans-hex-2-enoyl-ACP + H2O  (cytosol)

34. 4mthex2eACP[c][e]:nad[c]P+ oxidoreductase (A-specific), EC 1.3.1.10
   4-methyl-trans-hex-2-enoyl-ACP + H+ + NADPH -> 4-methyl-hexanoyl-ACP + NADP+  (cytosol)

35. 4-methyl-hexanoyl-ACPmalonyl-[acyl-carrier-protein] C-acyltransferase (decarboxylating), EC 2.3.1.41
   4-methyl-hexanoyl-ACP + H+ + Malonyl-[acyl-carrier protein] -> 6-methyl-3-oxo-octanoyl-ACP + acyl carrier protein + CO2  (cytosol)
   Genes: SPAR14_RS05060 and SPAR14_RS05085

36. 6-methyl-3-oxo-octanoyl-ACPNADP+ oxidoreductase, EC 1.1.1.100
   6-methyl-3-oxo-octanoyl-ACP + H+ + NADPH <-> 6-methyl-3-hydroxy-octanoyl-ACP + NADP+  (cytosol)
   Genes: SPAR14_RS05080

37. 6-methyl-3-hydroxy-octanoyl-ACP hydro-lyase, EC 4.2.1.59
   6-methyl-3-hydroxy-octanoyl-ACP -> 6-methyl-trans-oct-2-enoyl-ACP + H2O  (cytosol)

38. 6-methyl-trans-oct-2-enoyl-ACPNAD+ oxidoreductase (A-specific), EC 1.3.1.9
   6-methyl-trans-oct-2-enoyl-ACP + H+ + NADH -> 6-methyl-octanoyl-ACP + NAD+  (cytosol)

39. 6-methyl-octanoyl-ACPmalonyl-[acyl-carrier-protein] C-acyltransferase (decarboxylating), EC 2.3.1.41
   6-methyl-octanoyl-ACP + H+ + Malonyl-[acyl-carrier protein] -> 8-methyl-3-oxo-decanoyl-ACP + acyl carrier protein + CO2  (cytosol)
   Genes: SPAR14_RS05085 and SPAR14_RS05060

40. 8-methyl-3-oxo-decanoyl-ACPNADP+ oxidoreductase, EC 1.1.1.100
   8-methyl-3-oxo-decanoyl-ACP + H+ + NADPH <-> 8-methyl-3-hydroxy-decanoyl-ACP + NADP+  (cytosol)
   Genes: SPAR14_RS05080

41. 8-methyl-3-hydroxy-decanoyl-ACP hydro-lyase, EC 4.2.1.59
   8-methyl-3-hydroxy-decanoyl-ACP -> 8-methyl-trans-dec-2-enoyl-ACP + H2O  (cytosol)

42. 8-methyl-trans-dec-2-enoyl-ACPNAD+ oxidoreductase (A-specific), EC 1.3.1.9
   8-methyl-trans-dec-2-enoyl-ACP + H+ + NADH -> 8-methyl-decanoyl-ACP + NAD+  (cytosol)

43. 8-methyl-decanoyl-ACPmalonyl-[acyl-carrier-protein] C-acyltransferase (decarboxylating), EC 2.3.1.41
   8-methyl-decanoyl-ACP + H+ + Malonyl-[acyl-carrier protein] -> 10-methyl-3-oxo-dodecanoyl-ACP + acyl carrier protein + CO2  (cytosol)
   Genes: SPAR14_RS05060 and SPAR14_RS05085

44. 10-methyl-3-oxo-dodecanoyl-ACPNADP+ oxidoreductase, EC 1.1.1.100
   10-methyl-3-oxo-dodecanoyl-ACP + H+ + NADPH <-> 10-methyl-3-hydroxy-dodecanoyl-ACP + NADP+  (cytosol)
   Genes: SPAR14_RS05080

45. 10-methyl-3-hydroxy-dodecanoyl-ACP hydro-lyase, EC 4.2.1.59
   10-methyl-3-hydroxy-dodecanoyl-ACP -> 10-methyl-trans-dodec-2-enoyl-ACP + H2O  (cytosol)

46. 10mtddec2eACP[c][e]:nad[c]P+ oxidoreductase (A-specific), EC 1.3.1.10
   10-methyl-trans-dodec-2-enoyl-ACP + H+ + NADPH -> 10-methyl-dodecanoyl-ACP + NADP+  (cytosol)

47. 10-methyl-dodecanoyl-ACPmalonyl-[acyl-carrier-protein] C-acyltransferase (decarboxylating), EC 2.3.1.41
   10-methyl-dodecanoyl-ACP + H+ + Malonyl-[acyl-carrier protein] -> 12-methyl-3-oxo-tetra-decanoyl-ACP + acyl carrier protein + CO2  (cytosol)
   Genes: SPAR14_RS05060 and SPAR14_RS05085

48. 12-methyl-3-oxo-tetra-decanoyl-ACPNADP+ oxidoreductase, EC 1.1.1.100
   12-methyl-3-oxo-tetra-decanoyl-ACP + H+ + NADPH <-> 12-methyl-3-hydroxy-tetra-decanoyl-ACP + NADP+  (cytosol)
   Genes: SPAR14_RS05080

49. 12-methyl-3-hydroxy-tetra-decanoyl-ACP hydro-lyase, EC 4.2.1.59
   12-methyl-3-hydroxy-tetra-decanoyl-ACP -> 12-methyl-trans-tetra-dec-2-enoyl-ACP + H2O  (cytosol)

50. 12-methyl-trans-tetra-dec-2-enoyl-ACPNAD+ oxidoreductase (A-specific), EC 1.3.1.9
   12-methyl-trans-tetra-dec-2-enoyl-ACP + H+ + NADH -> 12-methyl-tetra-decanoyl-ACP + NAD+  (cytosol)

51. 12-methyl-tetra-decanoyl-ACPmalonyl-[acyl-carrier-protein] C-acyltransferase (decarboxylating), EC 2.3.1.41
   12-methyl-tetra-decanoyl-ACP + H+ + Malonyl-[acyl-carrier protein] -> 14-methyl-3-oxo-hexa-decanoyl-ACP + acyl carrier protein + CO2  (cytosol)
   Genes: SPAR14_RS05060 and SPAR14_RS05085

52. 14-methyl-3-oxo-hexa-decanoyl-ACPNADP+ oxidoreductase, EC 1.1.1.100
   14-methyl-3-oxo-hexa-decanoyl-ACP + H+ + NADPH <-> 14-methyl-3-hydroxy-hexa-decanoyl-ACP + NADP+  (cytosol)
   Genes: SPAR14_RS05080

53. 14-methyl-3-hydroxy-hexa-decanoyl-ACP hydro-lyase, EC 4.2.1.59
   14-methyl-3-hydroxy-hexa-decanoyl-ACP -> 14-methyl-trans-hexa-dec-2-enoyl-ACP + H2O  (cytosol)

54. 14mtpalm2eACP[c][e]:nad[c]P+ oxidoreductase (A-specific), EC 1.3.1.10
   14-methyl-trans-hexa-dec-2-enoyl-ACP + H+ + NADPH -> 14-methyl-hexa-decanoyl-ACP + NADP+  (cytosol)

55. 4-methyl-pentanoyl-ACPmalonyl-[acyl-carrier-protein] C-acyltransferase (decarboxylating), EC 2.3.1.41
   4-methyl-pentanoyl-ACP + H+ + Malonyl-[acyl-carrier protein] -> 6-methyl-3-oxo-heptanoyl-ACP + acyl carrier protein + CO2  (cytosol)
   Genes: SPAR14_RS05085 and SPAR14_RS05060

56. 6-methyl-3-oxo-heptanoyl-ACPNADP+ oxidoreductase, EC 1.1.1.100
   6-methyl-3-oxo-heptanoyl-ACP + H+ + NADPH <-> 6-methyl-3-hydroxy-heptanoyl-ACP + NADP+  (cytosol)
   Genes: SPAR14_RS05080

57. 6-methyl-heptanoyl-ACPmalonyl-[acyl-carrier-protein] C-acyltransferase (decarboxylating), EC 2.3.1.41
   6-methyl-heptanoyl-ACP + H+ + Malonyl-[acyl-carrier protein] -> 8-methyl-3-oxo-nonanoyl-ACP + acyl carrier protein + CO2  (cytosol)
   Genes: SPAR14_RS05085 and SPAR14_RS05060

58. 8-methyl-3-oxo-nonanoyl-ACPNADP+ oxidoreductase, EC 1.1.1.100
   8-methyl-3-oxo-nonanoyl-ACP + H+ + NADPH <-> 8-methyl-3-hydroxy-nonanoyl-ACP + NADP+  (cytosol)
   Genes: SPAR14_RS05080

59. 8-methyl-nonanoyl-ACPmalonyl-[acyl-carrier-protein] C-acyltransferase (decarboxylating), EC 2.3.1.41
   8-methyl-nonanoyl-ACP + H+ + Malonyl-[acyl-carrier protein] -> 10-methyl-3-oxo-undecanoyl-ACP + acyl carrier protein + CO2  (cytosol)
   Genes: SPAR14_RS05085 and SPAR14_RS05060

60. 10-methyl-3-oxo-undecanoyl-ACPNADP+ oxidoreductase, EC 1.1.1.100
   10-methyl-3-oxo-undecanoyl-ACP + H+ + NADPH <-> 10-methyl-3-hydroxy-undecanoyl-ACP + NADP+  (cytosol)
   Genes: SPAR14_RS05080

61. beta-ketoacyl-ACP synthase, EC 2.3.1.41
   Acetyl-ACP + H+ + Malonyl-[acyl-carrier protein] -> acyl carrier protein + Acetoacetyl-ACP + CO2  (cytosol)
   Genes: SPAR14_RS05060 and SPAR14_RS05085

62. 3-oxoacyl-[acyl-carrier-protein] reductase (n-C4:0), EC 1.1.1.100
   Acetoacetyl-ACP + H+ + NADPH <-> (3R)-3-Hydroxyacyl-[acyl-carrier protein] + NADP+  (cytosol)
   Genes: SPAR14_RS05080

63. 3-hydroxyacyl-[acyl-carrier-protein] dehydratase (n-C4:0), EC 4.2.1.59
   (3R)-3-Hydroxyacyl-[acyl-carrier protein] -> But-2-enoyl-[acyl-carrier protein] + H2O  (cytosol)

64. enoyl-[acyl-carrier-protein] reductase (NADH) (n-C4:0), EC 1.3.1.9
   But-2-enoyl-[acyl-carrier protein] + H+ + NADH -> Butyryl-ACP (n-C4:0ACP) + NAD+  (cytosol)

65. 3-oxoacyl-[acyl-carrier-protein] synthase (n-C6:0), EC 2.3.1.41
   Butyryl-ACP (n-C4:0ACP) + H+ + Malonyl-[acyl-carrier protein] -> 3-Oxohexanoyl-[acyl-carrier protein] + acyl carrier protein + CO2  (cytosol)
   Genes: SPAR14_RS05085 and SPAR14_RS05060

66. 3-oxoacyl-[acyl-carrier-protein] reductase (n-C6:0), EC 1.1.1.100
   3-Oxohexanoyl-[acyl-carrier protein] + H+ + NADPH <-> (R)-3-Hydroxyhexanoyl-[acyl-carrier protein] + NADP+  (cytosol)
   Genes: SPAR14_RS05080

67. 3-hydroxyacyl-[acyl-carrier-protein] dehydratase (n-C6:0), EC 4.2.1.59
   (R)-3-Hydroxyhexanoyl-[acyl-carrier protein] -> H2O + trans-Hex-2-enoyl-[acyl-carrier protein]  (cytosol)

68. enoyl-[acyl-carrier-protein] reductase (NADH) (n-C6:0), EC 1.3.1.9
   H+ + NADH + trans-Hex-2-enoyl-[acyl-carrier protein] -> Hexanoyl-ACP (n-C6:0ACP) + NAD+  (cytosol)

69. 3-oxoacyl-[acyl-carrier-protein] synthase (n-C8:0), EC 2.3.1.41
   H+ + Hexanoyl-ACP (n-C6:0ACP) + Malonyl-[acyl-carrier protein] -> 3-Oxooctanoyl-[acyl-carrier protein] + acyl carrier protein + CO2  (cytosol)
   Genes: SPAR14_RS05085 and SPAR14_RS05060

70. 3-oxoacyl-[acyl-carrier-protein] reductase (n-C8:0), EC 1.1.1.100
   3-Oxooctanoyl-[acyl-carrier protein] + H+ + NADPH <-> (R)-3-Hydroxyoctanoyl-[acyl-carrier protein] + NADP+  (cytosol)
   Genes: SPAR14_RS05080

71. 3-hydroxyacyl-[acyl-carrier-protein] dehydratase (n-C8:0), EC 4.2.1.59
   (R)-3-Hydroxyoctanoyl-[acyl-carrier protein] -> H2O + trans-Oct-2-enoyl-[acyl-carrier protein]  (cytosol)

72. enoyl-[acyl-carrier-protein] reductase (NADH) (n-C8:0), EC 1.3.1.9
   H+ + NADH + trans-Oct-2-enoyl-[acyl-carrier protein] -> NAD+ + Octanoyl-ACP (n-C8:0ACP)  (cytosol)

73. 3-oxoacyl-[acyl-carrier-protein] synthase (n-C10:0), EC 2.3.1.41
   H+ + Malonyl-[acyl-carrier protein] + Octanoyl-ACP (n-C8:0ACP) -> 3-Oxodecanoyl-[acyl-carrier protein] + acyl carrier protein + CO2  (cytosol)
   Genes: SPAR14_RS05060 and SPAR14_RS05085

74. 3-oxoacyl-[acyl-carrier-protein] reductase (n-C10:0), EC 1.1.1.100
   3-Oxodecanoyl-[acyl-carrier protein] + H+ + NADPH <-> (R)-3-Hydroxydecanoyl-[acyl-carrier protein] + NADP+  (cytosol)
   Genes: SPAR14_RS05080

75. 3-hydroxyacyl-[acyl-carrier-protein] dehydratase (n-C10:0), EC 4.2.1.59
   (R)-3-Hydroxydecanoyl-[acyl-carrier protein] -> H2O + trans-Dec-2-enoyl-[acyl-carrier protein]  (cytosol)

76. enoyl-[acyl-carrier-protein] reductase (NADH) (n-C10:0), EC 1.3.1.9
   H+ + NADH + trans-Dec-2-enoyl-[acyl-carrier protein] -> Decanoyl-ACP (n-C10:0ACP) + NAD+  (cytosol)

77. 3-oxoacyl-[acyl-carrier-protein] synthase (n-C12:0), EC 2.3.1.41
   Decanoyl-ACP (n-C10:0ACP) + H+ + Malonyl-[acyl-carrier protein] -> 3-Oxododecanoyl-[acyl-carrier protein] + acyl carrier protein + CO2  (cytosol)
   Genes: SPAR14_RS05060 and SPAR14_RS05085

78. 3-oxoacyl-[acyl-carrier-protein] reductase (n-C12:0), EC 1.1.1.100
   3-Oxododecanoyl-[acyl-carrier protein] + H+ + NADPH <-> (R)-3-Hydroxydodecanoyl-[acyl-carrier protein] + NADP+  (cytosol)
   Genes: SPAR14_RS05080

79. 3-hydroxyacyl-[acyl-carrier-protein] dehydratase (n-C12:0), EC 4.2.1.59
   (R)-3-Hydroxydodecanoyl-[acyl-carrier protein] -> H2O + trans-Dodec-2-enoyl-[acyl-carrier protein]  (cytosol)

80. enoyl-[acyl-carrier-protein] reductase (NADH) (n-C12:0), EC 1.3.1.9
   H+ + NADH + trans-Dodec-2-enoyl-[acyl-carrier protein] -> Dodecanoyl-ACP (n-C12:0ACP) + NAD+  (cytosol)

81. 3-oxoacyl-[acyl-carrier-protein] synthase (n-C14:0), EC 2.3.1.41
   Dodecanoyl-ACP (n-C12:0ACP) + H+ + Malonyl-[acyl-carrier protein] -> 3-Oxotetradecanoyl-[acyl-carrier protein] + acyl carrier protein + CO2  (cytosol)
   Genes: SPAR14_RS05060 and SPAR14_RS05085

82. 3-oxoacyl-[acyl-carrier-protein] reductase (n-C14:0), EC 1.1.1.100
   3-Oxotetradecanoyl-[acyl-carrier protein] + H+ + NADPH <-> (R)-3-Hydroxytetradecanoyl-[acyl-carrier protein] + NADP+  (cytosol)
   Genes: SPAR14_RS05080

83. 3-hydroxyacyl-[acyl-carrier-protein] dehydratase (n-C14:0), EC 4.2.1.59
   (R)-3-Hydroxytetradecanoyl-[acyl-carrier protein] -> H2O + trans-Tetradec-2-enoyl-[acyl-carrier protein]  (cytosol)

84. enoyl-[acyl-carrier-protein] reductase (NADH) (n-C14:0), EC 1.3.1.9
   H+ + NADH + trans-Tetradec-2-enoyl-[acyl-carrier protein] -> Myristoyl-ACP (n-C14:0ACP) + NAD+  (cytosol)

85. 3-oxoacyl-[acyl-carrier-protein] synthase (n-C16:0), EC 2.3.1.41
   H+ + Malonyl-[acyl-carrier protein] + Myristoyl-ACP (n-C14:0ACP) -> 3-Oxohexadecanoyl-[acyl-carrier protein] + acyl carrier protein + CO2  (cytosol)
   Genes: SPAR14_RS05060 and SPAR14_RS05085

86. 3-oxoacyl-[acyl-carrier-protein] reductase (n-C16:0), EC 1.1.1.100
   3-Oxohexadecanoyl-[acyl-carrier protein] + H+ + NADPH <-> R-3-hydroxypalmitoyl-[acyl-carrier protein] + NADP+  (cytosol)
   Genes: SPAR14_RS05080

87. 3-hydroxyacyl-[acyl-carrier-protein] dehydratase (n-C16:0), EC 4.2.1.59
   R-3-hydroxypalmitoyl-[acyl-carrier protein] -> H2O + trans-Hexadec-2-enoyl-[acyl-carrier protein]  (cytosol)

88. enoyl-[acyl-carrier-protein] reductase (NADH) (n-C16:0), EC 1.3.1.9
   H+ + NADH + trans-Hexadec-2-enoyl-[acyl-carrier protein] -> NAD+ + Palmitoyl-ACP (n-C16:0ACP)  (cytosol)

89. 3-oxoacyl-[acyl-carrier-protein] synthase (n-C18:0), EC 2.3.1.41
   H+ + Malonyl-[acyl-carrier protein] + Palmitoyl-ACP (n-C16:0ACP) -> 3-Oxooctadecanoyl-[acyl-carrier protein] + acyl carrier protein + CO2  (cytosol)
   Genes: SPAR14_RS05085 and SPAR14_RS05060

90. 3-oxoacyl-[acyl-carrier-protein] reductase (n-C18:0), EC 1.1.1.100
   3-Oxooctadecanoyl-[acyl-carrier protein] + H+ + NADPH <-> (R)-3-Hydroxyoctadecanoyl-[acyl-carrier protein] + NADP+  (cytosol)
   Genes: SPAR14_RS05080

91. 3-hydroxyacyl-[acyl-carrier-protein] dehydratase (n-C18:0), EC 4.2.1.59
   (R)-3-Hydroxyoctadecanoyl-[acyl-carrier protein] -> H2O + trans-octadec-2-enoyl-[acyl-carrier protein]  (cytosol)

92. enoyl-[acyl-carrier-protein] reductase (NADH) (n-C18:0), EC 1.3.1.9
   H+ + NADH + trans-octadec-2-enoyl-[acyl-carrier protein] -> NAD+ + Octadecanoyl-ACP (n-C18:0ACP)  (cytosol)

Genes: SPAR14_RS05080, SPAR14_RS05060, SPAR14_RS05085